SRR9206286.asm1 (Gibbons-Lab/2021_microbiome_course_data): Cell Envelope Biosynthesis
Organism: an organism or community that the file does not name
44 reactions and 32 genes.
The model file names no subsystems; reactions are grouped by the subsystem or pathway that their identifiers have in BiGG, VMH, KEGG or MetaCyc, so a group may be only a fragment of its pathway.

1. 3-hydroxyacyl-[acyl-carrier-protein] dehydratase (n-C8:0) (3HAD80), EC 2.3.1.-, 2.3.1.85, 2.3.1.86, 4.2.1.58, 4.2.1.59, 4.2.1.61
   (R)-3-Hydroxyoctanoyl-[acyl-carrier protein] -> H2O + Trans-Oct-2-enoyl-[acyl-carrier protein]  (cytosol)
   Genes: k141_233_133

2. Enoyl-[acyl-carrier-protein] reductase (NADH) (n-C8:0) (EAR80x), EC 2.3.1.-
   H+ + NADH + Trans-Oct-2-enoyl-[acyl-carrier protein] -> NAD+ + Octanoyl-ACP (n-C8:0ACP)  (cytosol)
   Genes: k141_219_43

3. Fatty-acyl-ACP hydrolase (FA80ACPHi), EC 3.1.2.21
   H2O + Octanoyl-ACP (n-C8:0ACP) -> Acyl carrier protein + H+ + Octanoate (n-C8:0)  (cytosol)

4. Acyl-[acyl-carrier-protein] synthetase  (n-C14:1) (AACPS2), EC 6.2.1.20
   Acyl carrier protein + ATP + Tetradecenoate (n-C14:1) -> AMP + Diphosphate + Cis-tetradec-7-enoyl-[acyl-carrier protein] (n-C14:1)  (cytosol)
   Genes: k141_104_43 or k141_195_59 or (k141_166_17 and k141_195_59)

5. Acyl-[acyl-carrier-protein] synthetase  (n-C16:1) (AACPS4)
   Acyl carrier protein + ATP + Hexadecenoate (n-C16:1) -> AMP + Cis-hexadec-9-enoyl-[acyl-carrier protein] (n-C16:1) + Diphosphate  (cytosol)
   Genes: k141_104_43 or k141_195_59 or (k141_166_17 and k141_195_59)

6. Acyl-[acyl-carrier-protein] synthetase  (n-C12:0) (AACPS7), EC 6.2.1.
   Acyl carrier protein + ATP + Dodecanoate (n-C12:0) -> AMP + Dodecanoyl-ACP (n-C12:0ACP) + Diphosphate  (cytosol)
   Genes: k141_104_43 or k141_195_59 or (k141_166_17 and k141_195_59)

7. Acyl-[acyl-carrier-protein] synthetase  (n-C8:0) (AACPS9), EC 6.2.1.
   Acyl carrier protein + ATP + Octanoate (n-C8:0) -> AMP + Octanoyl-ACP (n-C8:0ACP) + Diphosphate  (cytosol)
   Genes: k141_104_43 or k141_195_59 or (k141_166_17 and k141_195_59)

8. D-alanine-D-alanine ligase (reversible) (ALAALAr), EC 6.3.2.4
   2 D-Alanine + ATP <-> ADP + D-Alanyl-D-alanine + H+ + Phosphate  (cytosol)
   Genes: k141_152_91 or k141_232_39 or k141_72_35

9. UDP-N-acetylmuramoyl-L-alanyl-D-glutamyl-meso-2,6-diaminopimeloyl-D-alanyl-D-alanine synthetase (UGMDDS), EC 6.3.2.10
   D-Alanyl-D-alanine + ATP + UDP-N-acetylmuramoyl-L-alanyl-D-gamma-glutamyl-meso-2,6-diaminopimelate -> ADP + H+ + Phosphate + UDP-N-acetylmuramoyl-L-alanyl-D-glutamyl-meso-2,6-diaminopimeloyl-D-alanyl-D-alanine  (cytosol)
   Genes: k141_62_141

10. Phospho-N-acetylmuramoyl-pentapeptide-transferase (meso-2,6-diaminopimelate) (PAPPT3), EC 2.7.8.13
   Undecaprenyl phosphate + UDP-N-acetylmuramoyl-L-alanyl-D-glutamyl-meso-2,6-diaminopimeloyl-D-alanyl-D-alanine -> Undecaprenyl-diphospho-N-acetylmuramoyl-L-alanyl-D-glutamyl-meso-2,6-diaminopimeloyl-D-alanyl-D-alanine + UMP  (cytosol)
   Genes: k141_93_23

11. UDP-N-acetylglucosamine-N-acetylmuramyl-(pentapeptide)pyrophosphoryl-undecaprenol N-acetylglucosamine transferase (UAGPT3), EC 2.4.1.227
   UDP-N-acetyl-D-glucosamine + Undecaprenyl-diphospho-N-acetylmuramoyl-L-alanyl-D-glutamyl-meso-2,6-diaminopimeloyl-D-alanyl-D-alanine -> H+ + Undecaprenyl-diphospho-N-acetylmuramoyl-(N-acetylglucosamine)-L-ala-D-glu-meso-2,6-diaminopimeloyl-D-ala-D-ala + UDP  (cytosol)
   Genes: k141_93_27

12. Fatty-acid-CoA ligase (decanoate transport via vectoral Co-A coupling) (FACOAL100t2pp)
   ATP [cytosol] + CoA [cytosol] + Decanoate (n-C10:0) [periplasm] + H+ [periplasm] -> AMP [cytosol] + Decanoyl-CoA (n-C10:0CoA) [cytosol] + H+ [cytosol] + Diphosphate [cytosol]
   Genes: k141_104_43 or k141_187_140 or k141_216_41 or k141_30_9

13. Fatty-acid-CoA thioesterase (decanoate) (FACOAE100), EC 3.1.2.2
   Decanoyl-CoA (n-C10:0CoA) + H2O -> CoA + Decanoate (n-C10:0) + H+  (cytosol)

14. Fatty-acid-CoA ligase (dodecanoate transport via vectoral Co-A coupling) (FACOAL120t2pp)
   ATP [cytosol] + CoA [cytosol] + Dodecanoate (n-C12:0) [periplasm] + H+ [periplasm] -> AMP [cytosol] + Dodecanoyl-CoA (n-C12:0CoA) [cytosol] + H+ [cytosol] + Diphosphate [cytosol]
   Genes: k141_104_43 or k141_187_140 or k141_216_41 or k141_30_9

15. Fatty-acid-CoA thioesterase (dodecanoate) (FACOAE120), EC 3.1.2.2
   Dodecanoyl-CoA (n-C12:0CoA) + H2O -> CoA + Dodecanoate (n-C12:0) + H+  (cytosol)

16. Fatty-acid-CoA ligase (tetradecanoate transport via vectoral Co-A coupling) (FACOAL140t2pp)
   ATP [cytosol] + CoA [cytosol] + H+ [periplasm] + Tetradecanoate (n-C14:0) [periplasm] -> AMP [cytosol] + H+ [cytosol] + Diphosphate [cytosol] + Tetradecanoyl-CoA (n-C14:0CoA) [cytosol]
   Genes: k141_104_43 or k141_187_140 or k141_216_41 or k141_30_9

17. Fatty-acid-CoA thioesterase (tetradecanoate) (FACOAE140), EC 3.1.2.2
   H2O + Tetradecanoyl-CoA (n-C14:0CoA) -> CoA + H+ + Tetradecanoate (n-C14:0)  (cytosol)

18. Fatty-acid-CoA ligase (tetradecenoate transport via vectoral Co-A coupling) (FACOAL141t2pp)
   ATP [cytosol] + CoA [cytosol] + H+ [periplasm] + Tetradecenoate (n-C14:1) [periplasm] -> AMP [cytosol] + H+ [cytosol] + Diphosphate [cytosol] + Tetradecenoyl-CoA (n-C14:1CoA) [cytosol]
   Genes: k141_104_43 or k141_187_140 or k141_216_41 or k141_30_9

19. Fatty-acid-CoA thioesterase (tetradecenoate) (FACOAE141)
   H2O + Tetradecenoyl-CoA (n-C14:1CoA) -> CoA + H+ + Tetradecenoate (n-C14:1)  (cytosol)

20. Fatty-acid-CoA ligase (hexadecanoate transport via vectoral Co-A coupling) (FACOAL160t2pp)
   ATP [cytosol] + CoA [cytosol] + H+ [periplasm] + Hexadecanoate (n-C16:0) [periplasm] -> AMP [cytosol] + H+ [cytosol] + Palmitoyl-CoA (n-C16:0CoA) [cytosol] + Diphosphate [cytosol]
   Genes: k141_104_43 or k141_187_140 or k141_216_41 or k141_30_9

21. Fatty-acid-CoA thioesterase (hexadecanoate) (FACOAE160), EC 3.1.2.2, 3.1.2.22
   H2O + Palmitoyl-CoA (n-C16:0CoA) -> CoA + H+ + Hexadecanoate (n-C16:0)  (cytosol)

22. Fatty-acid-CoA ligase (hexadecenoate transport via vectoral Co-A coupling) (FACOAL161t2pp)
   ATP [cytosol] + CoA [cytosol] + H+ [periplasm] + Hexadecenoate (n-C16:1) [periplasm] -> AMP [cytosol] + H+ [cytosol] + Hexadecenoyl-CoA (n-C16:1CoA) [cytosol] + Diphosphate [cytosol]
   Genes: k141_104_43 or k141_187_140 or k141_216_41 or k141_30_9

23. Fatty-acid-CoA thioesterase (hexadecenoate) (FACOAE161)
   H2O + Hexadecenoyl-CoA (n-C16:1CoA) -> CoA + H+ + Hexadecenoate (n-C16:1)  (cytosol)

24. Fatty-acid-CoA ligase (octadecanoate transport via vectoral Co-A coupling) (FACOAL180t2pp)
   ATP [cytosol] + CoA [cytosol] + H+ [periplasm] + Octadecanoate (n-C18:0) [periplasm] -> AMP [cytosol] + H+ [cytosol] + Diphosphate [cytosol] + Stearoyl-CoA (n-C18:0CoA) [cytosol]
   Genes: k141_104_43 or k141_187_140 or k141_216_41 or k141_30_9

25. Fatty-acid-CoA thioesterase (octadecanoate) (FACOAE180), EC 3.1.2.2
   H2O + Stearoyl-CoA (n-C18:0CoA) -> CoA + H+ + Octadecanoate (n-C18:0)  (cytosol)

26. Fatty-acid-CoA ligase (octadecenoate transport via vectoral Co-A coupling) (FACOAL181t2pp)
   ATP [cytosol] + CoA [cytosol] + H+ [periplasm] + Octadecenoate (n-C18:1) [periplasm] -> AMP [cytosol] + H+ [cytosol] + Octadecenoyl-CoA (n-C18:1CoA) [cytosol] + Diphosphate [cytosol]
   Genes: k141_104_43 or k141_187_140 or k141_216_41 or k141_30_9

27. Fatty-acid-CoA ligase (hexanoate transport via vectoral Co-A coupling) (FACOAL60t2pp)
   ATP [cytosol] + CoA [cytosol] + H+ [periplasm] + Hexanoate (n-C6:0) [periplasm] -> AMP [cytosol] + H+ [cytosol] + Hexanoyl-CoA (n-C6:0CoA) [cytosol] + Diphosphate [cytosol]
   Genes: k141_104_43 or k141_187_140 or k141_216_41 or k141_30_9

28. Fatty-acid-CoA thioesterase (hexanoate) (FACOAE60)
   H2O + Hexanoyl-CoA (n-C6:0CoA) -> CoA + H+ + Hexanoate (n-C6:0)  (cytosol)

29. Fatty-acid-CoA ligase (octanoate transport via vectoral Co-A coupling) (FACOAL80t2pp)
   ATP [cytosol] + CoA [cytosol] + H+ [periplasm] + Octanoate (n-C8:0) [periplasm] -> AMP [cytosol] + H+ [cytosol] + Octanoyl-CoA (n-C8:0CoA) [cytosol] + Diphosphate [cytosol]
   Genes: k141_104_43 or k141_187_140 or k141_216_41 or k141_30_9

30. Glucosamine-1-phosphate N-acetyltransferase (G1PACT), EC 2.3.1.157, 2.3.1.4
   Acetyl-CoA + D-Glucosamine 1-phosphate -> N-Acetyl-D-glucosamine 1-phosphate + CoA + H+  (cytosol)
   Genes: k141_187_165 or k141_35_23 or k141_72_47

31. UDP-N-acetylglucosamine diphosphorylase (UAGDP), EC 2.7.7.23
   N-Acetyl-D-glucosamine 1-phosphate + H+ + UTP -> Diphosphate + UDP-N-acetyl-D-glucosamine  (cytosol)
   Genes: k141_187_165 or k141_35_23 or k141_72_47

32. UDP-N-acetylglucosamine 1-carboxyvinyltransferase (UAGCVT), EC 2.5.1.7
   Phosphoenolpyruvate + UDP-N-acetyl-D-glucosamine -> Phosphate + UDP-N-acetyl-3-O-(1-carboxyvinyl)-D-glucosamine  (cytosol)
   Genes: k141_152_46

33. UDP-N-acetylenolpyruvoylglucosamine reductase (UAPGR), EC 1.3.1.98
   H+ + NADPH + UDP-N-acetyl-3-O-(1-carboxyvinyl)-D-glucosamine -> NADP+ + UDP-N-acetylmuramate  (cytosol)
   Genes: k141_72_143

34. UDP-N-acetylmuramoyl-L-alanine synthetase (UAMAS), EC 6.3.2.8
   L-Alanine + ATP + UDP-N-acetylmuramate -> ADP + H+ + Phosphate + UDP-N-acetylmuramoyl-L-alanine  (cytosol)
   Genes: k141_93_25 or k141_93_29

35. UDP-N-acetylmuramoyl-L-alanyl-D-glutamate synthetase (UAMAGS), EC 6.3.2.9
   ATP + D-Glutamate + UDP-N-acetylmuramoyl-L-alanine -> ADP + H+ + Phosphate + UDP-N-acetylmuramoyl-L-alanyl-D-glutamate  (cytosol)
   Genes: k141_93_25

36. UDP-N-acetylmuramoyl-L-alanyl-D-glutamyl-meso-2,6-diaminopimelate synthetase (UAAGDS), EC 6.3.2.13
   Meso-2,6-Diaminoheptanedioate + ATP + UDP-N-acetylmuramoyl-L-alanyl-D-glutamate -> ADP + H+ + Phosphate + UDP-N-acetylmuramoyl-L-alanyl-D-gamma-glutamyl-meso-2,6-diaminopimelate  (cytosol)
   Genes: k141_93_22

37. UTP-glucose-1-phosphate uridylyltransferase (irreversible) (GALUi), EC 2.7.7.64, 2.7.7.9
   D-Glucose 1-phosphate + H+ + UTP -> Diphosphate + UDPglucose  (cytosol)
   Genes: k141_187_178 or k141_35_23

38. Glutamine-fructose-6-phosphate transaminase (GF6PTA), EC 2.6.1.16
   D-Fructose 6-phosphate + L-Glutamine -> D-Glucosamine 6-phosphate + L-Glutamate  (cytosol)
   Genes: k141_129_18

39. Phosphoglucosamine mutase (PGAMT), EC 5.4.2.10
   D-Glucosamine 1-phosphate <-> D-Glucosamine 6-phosphate  (cytosol)
   Genes: k141_219_36 or k141_92_89

40. Glutamate racemase (GLUR), EC 5.1.1.3
   D-Glutamate <-> L-Glutamate  (cytosol)
   Genes: k141_232_30

41. Mannose-1-phosphate guanylyltransferase (GDP) (MAN1PT2), EC 2.7.7.22
   GDP + H+ + D-Mannose 1-phosphate -> GDP-D-mannose + Phosphate  (cytosol)
   Genes: k141_129_22 or k141_187_178 or k141_216_40

42. Myo-inositol 1-phosphatase (MI1PP), EC 3.1.3.25
   H2O + 1D-myo-Inositol 1-phosphate -> Myo-Inositol + Phosphate  (cytosol)
   Genes: k141_216_60

43. Undecaprenyl-diphosphatase (UDCPDP)
   H2O + Undecaprenyl diphosphate -> H+ + Phosphate + Undecaprenyl phosphate  (cytosol)
   Genes: k141_125_9 or k141_74_47

44. Undecaprenyl-diphosphatase (periplasm) (UDCPDPex)
   H2O + Undecaprenyl diphosphate -> H+ + Phosphate + Undecaprenyl phosphate  (extracellular space)
   Genes: k141_74_47

Genes: k141_233_133, k141_104_43, k141_195_59, k141_166_17, k141_152_91, k141_232_39, k141_72_35, k141_219_43, k141_187_140, k141_216_41, k141_30_9, k141_187_165, k141_35_23, k141_72_47, k141_187_178, k141_129_18, k141_232_30, k141_129_22, k141_216_40, k141_216_60, k141_93_23, k141_219_36, k141_92_89, k141_93_22, k141_152_46, k141_93_27, k141_93_25, k141_93_29, k141_72_143, k141_125_9, k141_74_47, k141_62_141